One subsystem of 8209 (SBRG/Pseudomonas_putida_GEMs), a genome-scale metabolic model of an organism or community that the file does not name: 15 reactions and 11 genes.
The model file names no subsystems; reactions are grouped by the subsystem or pathway that their identifiers have in BiGG, VMH, KEGG or MetaCyc, so a group may be only a fragment of its pathway.

1. murein polymerizing transglycosylase
   2 Undecaprenyl-diphospho-N-acetylmuramoyl-(N-acetylglucosamine)-L-ala-D-glu-meso-2,6-diaminopimeloyl-D-ala-D-ala [cytosol] -> 2 H+ [cytosol] + Two linked disacharide pentapeptide murein units (uncrosslinked, middle of chain) [compartment p] + 2 Undecaprenyl diphosphate [cytosol]
   Genes: (PP_0572 and PP_1336 and PP_0601) or (PP_4683 and PP_1336 and PP_0601) or (PP_5084 and PP_1336 and PP_0601) or (PP_5107 and PP_1336 and PP_0601)

2. murein crosslinking transpeptidase 1A A2pm D ala periplasm
   Two linked disacharide pentapeptide murein units (uncrosslinked, middle of chain) -> D-Alanine + Two disacharide linked murein units, pentapeptide crosslinked tetrapeptide (A2pm->D-ala) (middle of chain)  (compartment p)
   Genes: PP_5084 or PP_4683 or PP_3741 or PP_4807 or PP_1331

3. murein D D carboxypeptidase murein5px4p periplasm, EC 3.4.16.4
   H2O + Two disacharide linked murein units, pentapeptide crosslinked tetrapeptide (A2pm->D-ala) (middle of chain) -> D-Alanine + Two disacharide linked murein units, tetrapeptide corsslinked tetrapeptide (A2pm->D-ala) (middle of chain)  (compartment p)
   Genes: PP_4803 or PP_2098

4. murein L D carboxypeptidase murein5px4p periplasm, EC 3.4.17.13
   H2O + Two disacharide linked murein units, pentapeptide crosslinked tetrapeptide (A2pm->D-ala) (middle of chain) -> D-Alanyl-D-alanine + Two disacharide linked murein units, tripeptide crosslinked tetrapeptide (A2pm->D-ala) (middle of chain)  (compartment p)

5. murein crosslinking transpeptidase 1B A2pm A2pm periplasm
   Two linked disacharide pentapeptide murein units (uncrosslinked, middle of chain) -> D-Alanyl-D-alanine + Two disacharide linked murein units, pentapeptide corsslinked tripeptide (A2pm->A2pm) (middle of chain)  (compartment p)
   Genes: PP_5084 or PP_4683

6. murein L D carboxypeptidase murein5px3p periplasm, EC 3.4.17.13
   H2O + Two disacharide linked murein units, pentapeptide corsslinked tripeptide (A2pm->A2pm) (middle of chain) -> D-Alanyl-D-alanine + Two disacharide linked murein units, tripeptide crosslinked tripeptide (A2pm->A2pm) (middle of chain)  (compartment p)

7. murein D D carboxypeptidase murein5p5p periplasm, EC 3.4.16.4
   H2O + Two linked disacharide pentapeptide murein units (uncrosslinked, middle of chain) -> D-Alanine + Two linked disacharide pentapeptide and tetrapeptide murein units (uncrosslinked, middle of chain)  (compartment p)
   Genes: PP_2098 or PP_4803

8. murein D D carboxypeptidase murein5p4p periplasm, EC 3.4.16.4
   H2O + Two linked disacharide pentapeptide and tetrapeptide murein units (uncrosslinked, middle of chain) -> D-Alanine + Two linked disacharide tetrapeptide murein units (uncrosslinked, middle of chain)  (compartment p)
   Genes: PP_4803 or PP_2098

9. murein L D carboxypeptidase murein4p4p periplasm, EC 3.4.17.13
   H2O + Two linked disacharide tetrapeptide murein units (uncrosslinked, middle of chain) -> D-Alanine + Two linked disacharide tetrapeptide and tripeptide murein units (uncrosslinked, middle of chain)  (compartment p)

10. murein L D carboxypeptidase murein4p3p periplasm, EC 3.4.17.13
   H2O + Two linked disacharide tetrapeptide and tripeptide murein units (uncrosslinked, middle of chain) -> D-Alanine + Two linked disacharide tripeptide murein units (uncrosslinked, middle of chain)  (compartment p)

11. murein L D carboxypeptidase murein5p5p periplasm, EC 3.4.17.13
   H2O + Two linked disacharide pentapeptide murein units (uncrosslinked, middle of chain) -> D-Alanyl-D-alanine + Two linked disacharide pentapeptide and tripeptide murein units (uncrosslinked, middle of chain)  (compartment p)

12. murein D D carboxypeptidase murein5p3p periplasm, EC 3.4.16.4
   H2O + Two linked disacharide pentapeptide and tripeptide murein units (uncrosslinked, middle of chain) -> D-Alanine + Two linked disacharide tetrapeptide and tripeptide murein units (uncrosslinked, middle of chain)  (compartment p)
   Genes: PP_2098 or PP_4803

13. murein polymerizing transglycosylase 2 three linked units
   Two linked disacharide pentapeptide murein units (uncrosslinked, middle of chain) [compartment p] + Undecaprenyl-diphospho-N-acetylmuramoyl-(N-acetylglucosamine)-L-ala-D-glu-meso-2,6-diaminopimeloyl-D-ala-D-ala [cytosol] -> H+ [cytosol] + Three linked disacharide pentapeptide murein units (uncrosslinked, middle of chain) [compartment p] + Undecaprenyl diphosphate [cytosol]
   Genes: (PP_0572 and PP_1336 and PP_0601) or (PP_4683 and PP_1336 and PP_0601) or (PP_5084 and PP_1336 and PP_0601) or (PP_5107 and PP_1336 and PP_0601)

14. murein crosslinking transpeptidase 1A A2pm D ala periplasm
   Three linked disacharide pentapeptide murein units (uncrosslinked, middle of chain) -> 2 D-Alanine + Three disacharide linked murein units (pentapeptide crosslinked tetrapeptide (A2pm->D-ala) tetrapeptide corsslinked tetrapeptide (A2pm->D-ala)) (middle of chain)  (compartment p)
   Genes: PP_1331 or PP_5084 or PP_3741 or PP_4683

15. murein D D carboxypeptidase murein5px4px4p periplasm, EC 3.4.16.4
   H2O + Three disacharide linked murein units (pentapeptide crosslinked tetrapeptide (A2pm->D-ala) tetrapeptide corsslinked tetrapeptide (A2pm->D-ala)) (middle of chain) -> D-Alanine + Three disacharide linked murein units (tetrapeptide crosslinked tetrapeptide (A2pm->D-ala) & tetrapeptide corsslinked tetrapeptide (A2pm->D-ala)) (middle of chain)  (compartment p)
   Genes: PP_2098 or PP_4803

Subsystem: Murein Biosynthesis